A KEGG organism pathway
Organism: Methanobacterium sp. BRmetb2 (Prokaryotes > Archaea > Methanobacteriota > Methanobacterium) (part 2 of 2)
Projected from a reference pathway through KEGG orthologs, so not all of it need apply to this organism.

Further reactions:
D-Mannose 1-phosphate <=> GDP-mannose. GTP + D-Mannose 1-phosphate <=> Diphosphate + GDP-mannose (R00885, EC 2.7.7.13). Catalysed by mannose-1-phosphate guanylyltransferase: CIT01_02015.
Indoleglycerol phosphate <=> Indole. Indoleglycerol phosphate <=> Indole + D-Glyceraldehyde 3-phosphate (R02340, EC 4.2.1.20). Catalysed by tryptophan synthase alpha chain: trpA; tryptophan synthase beta chain: trpB; tryptophan synthase beta chain: CIT01_05695.
L-Methionine <=> S-Adenosyl-L-methionine. Orthophosphate + Diphosphate + S-Adenosyl-L-methionine <=> ATP + L-Methionine + H2O (R00177, EC 2.5.1.6). Catalysed by S-adenosylmethionine synthetase: CIT01_05250.
(S)-Malate <=> Oxaloacetate. (S)-Malate + NAD+ <=> Oxaloacetate + NADH + H+ (R00342, EC 1.1.1.37). Catalysed by malate dehydrogenase: CIT01_09720.
L-Aspartate <=> beta-Alanine. L-Aspartate <=> beta-Alanine + CO2 (R00489, EC 4.1.1.11, 4.1.1.15). Catalysed by glutamate decarboxylase: CIT01_03255, CIT01_05680; tyrosine decarboxylase / aspartate 1-decarboxylase: CIT01_03490.
L-Arogenate <=> L-Phenylalanine. L-Arogenate <=> L-Phenylalanine + H2O + CO2 (R00691, EC 4.2.1.51). Catalysed by prephenate dehydratase: CIT01_04055.
Acetate <=> Acetyl-CoA. ATP + Acetate + CoA <=> AMP + Diphosphate + Acetyl-CoA (R00235, EC 6.2.1.1). Catalysed by acetyl-CoA synthetase: CIT01_01265, acs (CIT01_06685), acs (CIT01_09570).
L-Aspartate <=> Oxaloacetate. L-Aspartate + 2-Oxoglutarate <=> Oxaloacetate + L-Glutamate (R00355, EC 2.6.1.1). Catalysed by aspartate aminotransferase: CIT01_08535.
Glycerone phosphate <=> sn-Glycerol 1-phosphate. sn-Glycerol 1-phosphate + NAD+ <=> Glycerone phosphate + NADH + H+ (R05679, EC 1.1.1.261). Catalysed by glycerol-1-phosphate dehydrogenase [NAD(P)+]: CIT01_09295.
sn-Glycerol 1-phosphate <=> 3-(O-Geranylgeranyl)-sn-glycerol 1-phosphate. Geranylgeranyl diphosphate + sn-Glycerol 1-phosphate <=> Diphosphate + 3-(O-Geranylgeranyl)-sn-glycerol 1-phosphate (R04158, EC 2.5.1.41). Catalysed by phosphoglycerol geranylgeranyltransferase: CIT01_10475.
3-(O-Geranylgeranyl)-sn-glycerol 1-phosphate <=> 2,3-Bis-(O-geranylgeranyl)-sn-glycerol 1-phosphate. Geranylgeranyl diphosphate + 3-(O-Geranylgeranyl)-sn-glycerol 1-phosphate <=> Diphosphate + 2,3-Bis-(O-geranylgeranyl)-sn-glycerol 1-phosphate (R04520, EC 2.5.1.42). Catalysed by geranylgeranylglycerol-phosphate geranylgeranyltransferase: CIT01_04030, CIT01_07190.
2,3-Bis-(O-geranylgeranyl)-sn-glycerol 1-phosphate <=> CDP-2,3-bis-(O-geranylgeranyl)-sn-glycerol. CTP + 2,3-Bis-(O-geranylgeranyl)-sn-glycerol 1-phosphate <=> Diphosphate + CDP-2,3-bis-(O-geranylgeranyl)-sn-glycerol (R08966, EC 2.7.7.67). Catalysed by CDP-2,3-bis-(O-geranylgeranyl)-sn-glycerol synthase: CIT01_01970.
CDP-2,3-bis-(O-geranylgeranyl)-sn-glycerol <=> 2,3-Bis-(O-geranylgeranyl)-sn-glycero-1-phospho-L-serine. CDP-2,3-bis-(O-geranylgeranyl)-sn-glycerol + L-Serine <=> CMP + 2,3-Bis-(O-geranylgeranyl)-sn-glycero-1-phospho-L-serine (R10255, EC 2.7.8.38). Catalysed by archaetidylserine synthase: pssA (CIT01_02880).
2,3-Bis-(O-geranylgeranyl)-sn-glycerol 1-phosphate <=> 2,3-Bis-(O-phytanyl)-sn-glycerol 1-phosphate. 2,3-Bis-(O-phytanyl)-sn-glycerol 1-phosphate + 8 NAD+ <=> 2,3-Bis-(O-geranylgeranyl)-sn-glycerol 1-phosphate + 8 NADH + 8 H+ (R10325, EC 1.3.1.101). Catalysed by digeranylgeranylglycerophospholipid reductase: CIT01_01350, CIT01_04015, CIT01_04025, CIT01_07320, CIT01_10150.
2,3-Bis-(O-geranylgeranyl)-sn-glycerol 1-phosphate <=> 2,3-Bis-(O-phytanyl)-sn-glycerol 1-phosphate. 2,3-Bis-(O-phytanyl)-sn-glycerol 1-phosphate + 8 NADP+ <=> 2,3-Bis-(O-geranylgeranyl)-sn-glycerol 1-phosphate + 8 NADPH + 8 H+ (R10326, EC 1.3.1.101). Catalysed by digeranylgeranylglycerophospholipid reductase: CIT01_01350, CIT01_04015, CIT01_04025, CIT01_07320, CIT01_10150.
2,3-Bis-(O-geranylgeranyl)-sn-glycerol 1-phosphate <=> 2,3-Bis-(O-phytanyl)-sn-glycerol 1-phosphate. 2,3-Bis-(O-phytanyl)-sn-glycerol 1-phosphate + Acceptor <=> 2,3-Bis-(O-geranylgeranyl)-sn-glycerol 1-phosphate + Reduced acceptor (R10331, EC 1.3.7.11). Catalysed by digeranylgeranylglycerophospholipid reductase: CIT01_01350, CIT01_04015, CIT01_04025, CIT01_07320, CIT01_10150.
Glycerone phosphate <=> sn-Glycerol 1-phosphate. sn-Glycerol 1-phosphate + NADP+ <=> Glycerone phosphate + NADPH + H+ (R05680, EC 1.1.1.261). Catalysed by glycerol-1-phosphate dehydrogenase [NAD(P)+]: CIT01_09295.
Pyruvate <=> Phosphoenolpyruvate. ATP + Pyruvate + H2O <=> AMP + Phosphoenolpyruvate + Orthophosphate (R00199, EC 2.7.9.2). Catalysed by pyruvate, water dikinase: CIT01_02035, CIT01_03495.
Pyruvate <=> Acetyl-CoA. Pyruvate + CoA + NAD+ <=> Acetyl-CoA + CO2 + NADH + H+ (R00209, EC 1.2.1.104). Catalysed by dihydrolipoyl dehydrogenase: CIT01_06910.
Pyruvate <=> Acetyl-CoA. 2 Reduced ferredoxin + Acetyl-CoA + CO2 + 2 H+ <=> 2 Oxidized ferredoxin + Pyruvate + CoA (R01196, EC 1.2.7.1, 1.2.7.11). Catalysed by pyruvate ferredoxin oxidoreductase alpha subunit: porA (CIT01_07425); pyruvate ferredoxin oxidoreductase beta subunit: CIT01_07420; pyruvate ferredoxin oxidoreductase delta subunit: CIT01_07430; pyruvate ferredoxin oxidoreductase gamma subunit: CIT01_07435; 2-oxoglutarate/2-oxoacid ferredoxin oxidoreductase subunit alpha: CIT01_02915, CIT01_08500; 2-oxoglutarate/2-oxoacid ferredoxin oxidoreductase subunit beta: CIT01_02920, CIT01_08505.
4-Coumarate <=> 4-Hydroxystyrene. 4-Coumarate <=> 4-Hydroxystyrene + CO2 (R02952, EC 4.1.1.102). Catalysed by flavin prenyltransferase: CIT01_09950.
L-Tyrosine <=> 3-(4-Hydroxyphenyl)pyruvate. L-Tyrosine + 2-Oxoglutarate <=> 3-(4-Hydroxyphenyl)pyruvate + L-Glutamate (R00734, EC 2.6.1.1, 2.6.1.9). Catalysed by aspartate aminotransferase: CIT01_08535; histidinol-phosphate aminotransferase: CIT01_06525.
L-Tyrosine <=> Tyramine. L-Tyrosine <=> Tyramine + CO2 (R00736, EC 4.1.1.25). Catalysed by tyrosine decarboxylase / aspartate 1-decarboxylase: CIT01_03490.
Menaquinone <=> Menaquinol. Menaquinone + H+ + NADH <=> Menaquinol + NAD+ (R02964, EC 1.6.5.2). Catalysed by NAD(P)H dehydrogenase (quinone): CIT01_04370.
Phylloquinol <=> Phylloquinone. Phylloquinone + NADH + H+ <=> Phylloquinol + NAD+ (R03816, EC 1.6.5.2). Catalysed by NAD(P)H dehydrogenase (quinone): CIT01_04370.
2-Oxoglutarate <=> (R)-2-Hydroxybutane-1,2,4-tricarboxylate. Acetyl-CoA + H2O + 2-Oxoglutarate <=> (R)-2-Hydroxybutane-1,2,4-tricarboxylate + CoA (R00271, EC 2.3.3.14). Catalysed by methanogen homocitrate synthase: aksA (CIT01_06835).
(R)-2-Hydroxybutane-1,2,4-tricarboxylate <=> (Z)-But-1-ene-1,2,4-tricarboxylate. (R)-2-Hydroxybutane-1,2,4-tricarboxylate <=> (Z)-But-1-ene-1,2,4-tricarboxylate + H2O (R03444, EC 4.2.1.114). Catalysed by methanogen homoaconitase large subunit: CIT01_06840; methanogen homoaconitase small subunit: CIT01_01955.
2-Oxoglutarate <=> Succinyl-CoA. 2 Reduced ferredoxin + Succinyl-CoA + CO2 + 2 H+ <=> 2 Oxidized ferredoxin + 2-Oxoglutarate + CoA (R01197, EC 1.2.7.11, 1.2.7.3). Catalysed by 2-oxoglutarate/2-oxoacid ferredoxin oxidoreductase subunit alpha: CIT01_02915, CIT01_08500; 2-oxoglutarate/2-oxoacid ferredoxin oxidoreductase subunit beta: CIT01_02920, CIT01_08505; 2-oxoglutarate ferredoxin oxidoreductase subunit delta: CIT01_02910; 2-oxoglutarate ferredoxin oxidoreductase subunit gamma: CIT01_02925.
2-Oxoglutarate <=> Succinyl-CoA. 2-Oxoglutarate + CoA + NAD+ <=> Succinyl-CoA + CO2 + NADH + H+ (R08549, EC 1.2.1.105). Catalysed by dihydrolipoyl dehydrogenase: CIT01_06910.
L-Glutamate <=> N-Acetyl-L-glutamate. Acetyl-CoA + L-Glutamate <=> CoA + N-Acetyl-L-glutamate (R00259, EC 2.3.1.1). Catalysed by glutamate N-acetyltransferase / amino-acid N-acetyltransferase: argJ (CIT01_09750).
N-Acetyl-L-glutamate <=> N-Acetyl-L-glutamate 5-phosphate. ATP + N-Acetyl-L-glutamate <=> ADP + N-Acetyl-L-glutamate 5-phosphate (R02649, EC 2.7.2.8). Catalysed by acetylglutamate kinase: argB (CIT01_09745).
L-Glutamate + L-Aspartate 4-semialdehyde <=> 2-Oxoglutarate + L-2,4-Diaminobutanoate (R06977, EC 2.6.1.76). Catalysed by diaminobutyrate-2-oxoglutarate transaminase: ectB (CIT01_10820).
Protoporphyrin <=> Magnesium protoporphyrin. ATP + Protoporphyrin + Magnesium cation + H2O <=> ADP + Orthophosphate + Magnesium protoporphyrin + 2 H+ (R03877, EC 6.6.1.1). Catalysed by magnesium chelatase subunit D: CIT01_07965, CIT01_10460.
3-Phospho-D-glycerate <=> 3-Phospho-D-glyceroyl phosphate. ATP + 3-Phospho-D-glycerate <=> ADP + 3-Phospho-D-glyceroyl phosphate (R01512, EC 2.7.2.3). Catalysed by phosphoglycerate kinase: pgk (CIT01_02955).
3-Phospho-D-glycerate <=> 3-Phosphonooxypyruvate. 3-Phospho-D-glycerate + NAD+ <=> 3-Phosphonooxypyruvate + NADH + H+ (R01513, EC 1.1.1.95). Catalysed by D-3-phosphoglycerate dehydrogenase / 2-oxoglutarate reductase: CIT01_02600.
L-Serine <=> O-Phospho-L-serine. O-Phospho-L-serine + H2O <=> L-Serine + Orthophosphate (R00582, EC 3.1.3.3). Catalysed by phosphoserine phosphatase: serB (CIT01_06810).
2-(2'-Methylthio)ethylmalic acid <=> 3-(2'-Methylthio)ethylmalic acid (R08620, EC 4.2.1.170). Catalysed by 3-isopropylmalate/(R)-2-methylmalate dehydratase large subunit: CIT01_05300.
2-Oxo-5-methylthiopentanoic acid <=> Homomethionine. 2-Oxo-5-methylthiopentanoic acid + L-Amino acid <=> Homomethionine + 2-Oxo acid (R08622, EC 2.6.1.-). Catalysed by branched-chain amino acid aminotransferase: CIT01_05490.
L-Homocysteine <=> L-Methionine. 5-Methyltetrahydropteroyltri-L-glutamate + L-Homocysteine <=> Tetrahydropteroyltri-L-glutamate + L-Methionine (R04405, EC 2.1.1.14). Catalysed by 5-methyltetrahydropteroyltriglutamate--homocysteine methyltransferase: CIT01_01535.
2-Phospho-D-glycerate <=> Phosphoenolpyruvate. 2-Phospho-D-glycerate <=> Phosphoenolpyruvate + H2O (R00658, EC 4.2.1.11). Catalysed by enolase 1/2/3: eno (CIT01_08885).
2-Phospho-D-glycerate <=> 3-Phospho-D-glycerate (R01518, EC 5.4.2.12). Catalysed by 2,3-bisphosphoglycerate-independent phosphoglycerate mutase: CIT01_00500, CIT01_06545.
Ammonia <=> L-Glutamine. L-Glutamine + H2O <=> L-Glutamate + Ammonia (R00256, EC 3.5.1.2, 6.3.5.5). Catalysed by carbamoyl-phosphate synthase large subunit: CIT01_02710; carbamoyl-phosphate synthase small subunit: CIT01_02715; phosphoribosylformylglycinamidine synthase subunit PurQ / glutaminase: CIT01_09845.
ADP <=> ATP. ATP + H2O <=> ADP + Orthophosphate (R00086, EC 3.6.1.15). Catalysed by nucleoside-triphosphatase: CIT01_03220.
Phosphatidylserine <=> Phosphatidylethanolamine. Phosphatidylserine <=> Phosphatidylethanolamine + CO2 (R02055, EC 4.1.1.65). Catalysed by phosphatidylserine decarboxylase: CIT01_02875.
ADP <=> ATP. ATP + NDP <=> ADP + Nucleoside triphosphate (R00331, EC 2.7.4.6). Catalysed by nucleoside-diphosphate kinase: CIT01_10290.
N-Acetyl-L-glutamate 5-semialdehyde <=> N-Acetyl-L-glutamate 5-phosphate. N-Acetyl-L-glutamate 5-semialdehyde + Orthophosphate + NADP+ <=> N-Acetyl-L-glutamate 5-phosphate + NADPH + H+ (R03443, EC 1.2.1.38). Catalysed by N-acetyl-gamma-glutamyl-phosphate reductase: CIT01_02055.
D-Fructose 1,6-bisphosphate <=> Glycerone phosphate + D-Glyceraldehyde 3-phosphate (R01068, EC 4.1.2.13). Catalysed by fructose 1,6-bisphosphate aldolase/phosphatase: CIT01_07105; fructose-bisphosphate aldolase / 2-amino-3,7-dideoxy-D-threo-hept-6-ulosonate synthase: CIT01_09455.
D-Glyceraldehyde 3-phosphate <=> Glycerone phosphate (R01015, EC 5.3.1.1). Catalysed by triosephosphate isomerase (TIM): tpiA (CIT01_02950).
D-Glyceraldehyde 3-phosphate <=> 3-Phospho-D-glyceroyl phosphate. D-Glyceraldehyde 3-phosphate + Orthophosphate + NAD+ <=> 3-Phospho-D-glyceroyl phosphate + NADH + H+ (R01061, EC 1.2.1.59). Catalysed by glyceraldehyde-3-phosphate dehydrogenase (NAD(P)+) (phosphorylating): CIT01_02770.
D-Glyceraldehyde 3-phosphate <=> 3-Phospho-D-glyceroyl phosphate. D-Glyceraldehyde 3-phosphate + Orthophosphate + NADP+ <=> 3-Phospho-D-glyceroyl phosphate + NADPH + H+ (R01063, EC 1.2.1.59). Catalysed by glyceraldehyde-3-phosphate dehydrogenase (NAD(P)+) (phosphorylating): CIT01_02770.
D-Ribose 5-phosphate <=> 5-Phospho-alpha-D-ribose 1-diphosphate. ATP + D-Ribose 5-phosphate <=> AMP + 5-Phospho-alpha-D-ribose 1-diphosphate (R01049, EC 2.7.6.1). Catalysed by ribose-phosphate pyrophosphokinase: CIT01_01475.
D-Fructose 6-phosphate <=> D-Fructose 1,6-bisphosphate. D-Fructose 1,6-bisphosphate + H2O <=> D-Fructose 6-phosphate + Orthophosphate (R00762, EC 3.1.3.11). Catalysed by fructose 1,6-bisphosphate aldolase/phosphatase: CIT01_07105.
L-Aspartate 4-semialdehyde + 6-Deoxy-5-ketofructose 1-phosphate <=> 2-Amino-3,7-dideoxy-D-threo-hept-6-ulosonic acid. L-Aspartate 4-semialdehyde + 6-Deoxy-5-ketofructose 1-phosphate <=> 2-Amino-3,7-dideoxy-D-threo-hept-6-ulosonic acid + Hydroxypyruvaldehyde phosphate (R08568, EC 2.2.1.10). Catalysed by fructose-bisphosphate aldolase / 2-amino-3,7-dideoxy-D-threo-hept-6-ulosonate synthase: CIT01_09455.
2-Amino-3,7-dideoxy-D-threo-hept-6-ulosonic acid <=> 3-Dehydroquinate. 2-Amino-3,7-dideoxy-D-threo-hept-6-ulosonic acid + H2O + NAD+ <=> 3-Dehydroquinate + Ammonia + NADH + H+ (R08569, EC 1.4.1.24). Catalysed by 3-dehydroquinate synthase II: CIT01_09450.
L-2-Aminoadipate <=> 2-Oxoadipate. L-2-Aminoadipate + 2-Oxoglutarate <=> 2-Oxoadipate + L-Glutamate (R01939, EC 2.6.1.39). Catalysed by 2-aminoadipate transaminase: CIT01_08525.
2-Oxoadipate <=> Glutaryl-CoA. 2-Oxoadipate + CoA + NAD+ <=> Glutaryl-CoA + CO2 + NADH + H+ (R01933, EC 1.2.1.-). Catalysed by dihydrolipoyl dehydrogenase: CIT01_06910.
Sirohydrochlorin <=> Nickel-sirohydrochlorin. Sirohydrochlorin + Nickel(2+) <=> Nickel-sirohydrochlorin + 2 H+ (R11626, EC 4.99.1.11). Catalysed by sirohydrochlorin cobalto/nickelchelatase: CIT01_05355, CIT01_09230.
Nickel-sirohydrochlorin a,c-diamide <=> 15,17(3)-Seco-F430-17(3)-acid. ATP + Nickel-sirohydrochlorin a,c-diamide + 3 Reduced acceptor + H2O <=> ADP + Orthophosphate + 15,17(3)-Seco-F430-17(3)-acid + 3 Acceptor (R11628, EC 6.3.3.7). Catalysed by Ni-sirohydrochlorin a,c-diamide reductive cyclase subunit CfbC: nifH (CIT01_00825); Ni-sirohydrochlorin a,c-diamide reductive cyclase subunit CfbD: CIT01_06000.
15,17(3)-Seco-F430-17(3)-acid <=> Coenzyme F430. 15,17(3)-Seco-F430-17(3)-acid + ATP <=> Coenzyme F430 + ADP + Orthophosphate (R11629, EC 6.4.1.9). Catalysed by coenzyme F430 synthetase: CIT01_02205.
Indole <=> L-Tryptophan. L-Serine + Indole <=> L-Tryptophan + H2O (R00674, EC 4.2.1.20). Catalysed by tryptophan synthase alpha chain: trpA; tryptophan synthase beta chain: trpB; tryptophan synthase beta chain: CIT01_05695.
L-Arginine <=> Agmatine. L-Arginine <=> Agmatine + CO2 (R00566, EC 4.1.1.19). Catalysed by arginine decarboxylase: CIT01_02190.
Agmatine <=> Putrescine. Agmatine + H2O <=> Putrescine + Urea (R01157, EC 3.5.3.11). Catalysed by agmatinase: speB (CIT01_02180).
Prephenate <=> 3-(4-Hydroxyphenyl)pyruvate. Prephenate + NAD+ <=> 3-(4-Hydroxyphenyl)pyruvate + CO2 + NADH + H+ (R01728, EC 1.3.1.12). Catalysed by prephenate dehydrogenase: CIT01_06875.
(S)-Malate <=> Fumarate. (S)-Malate <=> Fumarate + H2O (R01082, EC 4.2.1.2). Catalysed by fumarate hydratase subunit alpha: CIT01_02560, CIT01_07405; fumarate hydratase subunit beta: CIT01_03485, CIT01_08630.
D-Glucose 1-phosphate <=> alpha-D-Glucose 6-phosphate (R00959, EC 5.4.2.2). Catalysed by phosphomannomutase / phosphoglucomutase: CIT01_02010, glmM.
D-Glucose 1-phosphate <=> D-Glucose 6-phosphate (R08639, EC 5.4.2.2). Catalysed by phosphomannomutase / phosphoglucomutase: CIT01_02010, glmM.
D-Glucose 6-phosphate <=> 1D-myo-Inositol 3-phosphate (R07324, EC 5.5.1.4). Catalysed by myo-inositol-1-phosphate synthase: CIT01_03410.
1D-myo-Inositol 3-phosphate <=> myo-Inositol. 1D-myo-Inositol 3-phosphate + H2O <=> myo-Inositol + Orthophosphate (R01187, EC 3.1.3.25). Catalysed by myo-inositol-1(or 4)-monophosphatase: CIT01_02195.
L-Homoserine <=> O-Succinyl-L-homoserine. Succinyl-CoA + L-Homoserine <=> CoA + O-Succinyl-L-homoserine (R01777, EC 2.3.1.46). Catalysed by homoserine O-acetyltransferase/O-succinyltransferase: CIT01_08135.
Succinate <=> Succinyl-CoA. ATP + Succinate + CoA <=> ADP + Orthophosphate + Succinyl-CoA (R00405, EC 6.2.1.5). Catalysed by succinyl-CoA synthetase alpha subunit: CIT01_10425; succinyl-CoA synthetase beta subunit: CIT01_02930.
Succinate <=> Fumarate. Fumarate + Coenzyme M + Coenzyme B <=> Succinate + Coenzyme M 7-mercaptoheptanoylthreonine-phosphate heterodisulfide (R10660, EC 1.3.4.1). Catalysed by fumarate reductase (CoM/CoB) subunit A: CIT01_05860; fumarate reductase (CoM/CoB) subunit B: CIT01_03165, CIT01_08295.
AMP <=> ADP. ATP + AMP <=> 2 ADP (R00127, EC 2.7.4.3). Catalysed by adenylate kinase: CIT01_06975, CIT01_08805; adenylate kinase: CIT01_06775.
IMP <=> 1-(5'-Phosphoribosyl)-5-formamido-4-imidazolecarboxamide. IMP + H2O <=> 1-(5'-Phosphoribosyl)-5-formamido-4-imidazolecarboxamide (R01127, EC 3.5.4.10). Catalysed by IMP cyclohydrolase: CIT01_02840.
IMP <=> Xanthosine 5'-phosphate. IMP + NAD+ + H2O <=> Xanthosine 5'-phosphate + NADH + H+ (R01130, EC 1.1.1.205). Catalysed by IMP dehydrogenase: CIT01_09975.
Xanthosine 5'-phosphate <=> Xanthosine. Xanthosine 5'-phosphate + H2O <=> Xanthosine + Orthophosphate (R02719, EC 3.1.3.5). Catalysed by 5'/3'-nucleotidase: CIT01_05505.
L-Asparagine <=> L-Aspartate. ATP + L-Aspartate + L-Glutamine + H2O <=> AMP + Diphosphate + L-Asparagine + L-Glutamate (R00578, EC 6.3.5.4). Catalysed by asparagine synthase (glutamine-hydrolysing): asnB (CIT01_00480), asnB (CIT01_10880).
5-Phosphoribosylamine <=> 5-Phospho-alpha-D-ribose 1-diphosphate. 5-Phosphoribosylamine + Diphosphate + L-Glutamate <=> L-Glutamine + 5-Phospho-alpha-D-ribose 1-diphosphate + H2O (R01072, EC 2.4.2.14). Catalysed by amidophosphoribosyltransferase: purF (CIT01_00840).
L-Leucine <=> 4-Methyl-2-oxopentanoate. L-Leucine + 2-Oxoglutarate <=> 4-Methyl-2-oxopentanoate + L-Glutamate (R01090, EC 2.6.1.42). Catalysed by branched-chain amino acid aminotransferase: CIT01_05490.
Homoisocitrate <=> 2-Oxoadipate. Homoisocitrate + NAD+ <=> 2-Oxoadipate + CO2 + NADH + H+ (R01934, EC 1.1.1.87). Catalysed by methanogen homoisocitrate dehydrogenase: CIT01_09740.
N-Acetylornithine <=> N-Acetyl-L-glutamate 5-semialdehyde. N-Acetylornithine + 2-Oxoglutarate <=> N-Acetyl-L-glutamate 5-semialdehyde + L-Glutamate (R02283, EC 2.6.1.11). Catalysed by acetylornithine/N-succinyldiaminopimelate aminotransferase: CIT01_04920.
5-Phosphoribosylamine <=> 5'-Phosphoribosylglycinamide. ATP + 5-Phosphoribosylamine + Glycine <=> ADP + Orthophosphate + 5'-Phosphoribosylglycinamide (R04144, EC 6.3.4.13). Catalysed by phosphoribosylamine---glycine ligase: purD (CIT01_05530).
5'-Phosphoribosyl-N-formylglycinamide <=> 2-(Formamido)-N1-(5'-phosphoribosyl)acetamidine. ATP + 5'-Phosphoribosyl-N-formylglycinamide + L-Glutamine + H2O <=> ADP + Orthophosphate + 2-(Formamido)-N1-(5'-phosphoribosyl)acetamidine + L-Glutamate (R04463, EC 6.3.5.3). Catalysed by phosphoribosylformylglycinamidine synthase subunit PurS: CIT01_09840; phosphoribosylformylglycinamidine synthase subunit PurQ / glutaminase: CIT01_09845; phosphoribosylformylglycinamidine synthase subunit PurL: CIT01_05240.
2-(Formamido)-N1-(5'-phosphoribosyl)acetamidine <=> Aminoimidazole ribotide. ATP + 2-(Formamido)-N1-(5'-phosphoribosyl)acetamidine <=> ADP + Orthophosphate + Aminoimidazole ribotide (R04208, EC 6.3.3.1). Catalysed by phosphoribosylformylglycinamidine cyclo-ligase: CIT01_03890.
5-Carboxyamino-1-(5-phospho-D-ribosyl)imidazole <=> 1-(5-Phospho-D-ribosyl)-5-amino-4-imidazolecarboxylate (R07405, EC 5.4.99.18). Catalysed by 5-(carboxyamino)imidazole ribonucleotide mutase: CIT01_05335.
1-(5-Phospho-D-ribosyl)-5-amino-4-imidazolecarboxylate <=> 1-(5'-Phosphoribosyl)-5-amino-4-(N-succinocarboxamide)-imidazole. ATP + 1-(5-Phospho-D-ribosyl)-5-amino-4-imidazolecarboxylate + L-Aspartate <=> ADP + Orthophosphate + 1-(5'-Phosphoribosyl)-5-amino-4-(N-succinocarboxamide)-imidazole (R04591, EC 6.3.2.6). Catalysed by phosphoribosylaminoimidazole-succinocarboxamide synthase: CIT01_09835.
1-(5'-Phosphoribosyl)-5-amino-4-(N-succinocarboxamide)-imidazole <=> 1-(5'-Phosphoribosyl)-5-amino-4-imidazolecarboxamide. 1-(5'-Phosphoribosyl)-5-amino-4-(N-succinocarboxamide)-imidazole <=> Fumarate + 1-(5'-Phosphoribosyl)-5-amino-4-imidazolecarboxamide (R04559, EC 4.3.2.2). Catalysed by adenylosuccinate lyase: CIT01_06110.
1-(5'-Phosphoribosyl)-5-amino-4-imidazolecarboxamide <=> 1-(5'-Phosphoribosyl)-5-formamido-4-imidazolecarboxamide. Formate + ATP + 1-(5'-Phosphoribosyl)-5-amino-4-imidazolecarboxamide <=> ADP + Orthophosphate + 1-(5'-Phosphoribosyl)-5-formamido-4-imidazolecarboxamide (R06975, EC 6.3.4.23). Catalysed by 5-formaminoimidazole-4-carboxamide-1-(beta)-D-ribofuranosyl 5'-monophosphate synthetase: purP (CIT01_03875).
Homoisocitrate <=> (Z)-But-1-ene-1,2,4-tricarboxylate. Homoisocitrate <=> (Z)-But-1-ene-1,2,4-tricarboxylate + H2O (R04371, EC 4.2.1.114). Catalysed by methanogen homoaconitase large subunit: CIT01_06840; methanogen homoaconitase small subunit: CIT01_01955.
UDP-glucose <=> D-Glucose 1-phosphate. UTP + D-Glucose 1-phosphate <=> Diphosphate + UDP-glucose (R00289, EC 2.7.7.9). Catalysed by UTP--glucose-1-phosphate uridylyltransferase: galU (CIT01_00775).
UDP-glucose <=> alpha,alpha'-Trehalose 6-phosphate. UDP-glucose + alpha-D-Glucose 6-phosphate <=> UDP + alpha,alpha'-Trehalose 6-phosphate (R02737, EC 2.4.1.15). Catalysed by trehalose 6-phosphate synthase: CIT01_02595.
alpha,alpha'-Trehalose 6-phosphate <=> alpha,alpha-Trehalose. alpha,alpha'-Trehalose 6-phosphate + H2O <=> alpha,alpha-Trehalose + Orthophosphate (R02778, EC 3.1.3.12). Catalysed by trehalose 6-phosphate phosphatase: otsB (CIT01_07485).
Enzyme N6-(dihydrolipoyl)lysine + NAD+ <=> Enzyme N6-(lipoyl)lysine + NADH + H+ (R07618, EC 1.8.1.4). Catalysed by dihydrolipoyl dehydrogenase: CIT01_06910.

Other genes on the map:
CIT01_02170: TIGR00300 family protein [K28013; EC 4.3.1.12]

Name of this pathway: Biosynthesis of secondary metabolites - Methanobacterium sp. BRmetb2
KEGG pathway mett01110

Modules complete in this genome:
Lysine biosynthesis, DAP aminotransferase pathway, aspartate => lysine (M00527)
Valine/isoleucine biosynthesis, pyruvate => valine / 2-oxobutanoate => isoleucine (M00019)
Tryptophan biosynthesis, chorismate => tryptophan (M00023)
C10-C20 isoprenoid biosynthesis, bacteria (M00364)
C10-C20 isoprenoid biosynthesis, archaea (M00365)
Leucine biosynthesis, 2-oxoisovalerate => 2-oxoisocaproate (M00432)
C5 isoprenoid biosynthesis, mevalonate pathway, archaea (M00849)
dTDP-L-Rha biosynthesis, Glc-1P => dTDP-L-Rha (M00793)

Related pathways:
Glycolysis / Gluconeogenesis; Citrate cycle (TCA cycle); Pentose phosphate pathway; Ubiquinone and other terpenoid-quinone biosynthesis; Arginine biosynthesis; Purine metabolism; Alanine, aspartate and glutamate metabolism; Glycine, serine and threonine metabolism; Monobactam biosynthesis; Cysteine and methionine metabolism; Valine, leucine and isoleucine degradation; Valine, leucine and isoleucine biosynthesis; Lysine biosynthesis; Histidine metabolism; Tryptophan metabolism; Phenylalanine, tyrosine and tryptophan biosynthesis; Novobiocin biosynthesis; Starch and sucrose metabolism; Streptomycin biosynthesis; Polyketide sugar unit biosynthesis; Acarbose and validamycin biosynthesis; Glycerophospholipid metabolism; Glyoxylate and dicarboxylate metabolism; Butanoate metabolism; Riboflavin metabolism; Pantothenate and CoA biosynthesis; Porphyrin metabolism; Terpenoid backbone biosynthesis; Biosynthesis of various plant secondary metabolites
